Glyoxylate and dicarboxylate metabolism in Enterococcus faecalis OG1RF, ATCC 47077
Subsystem of AGORA 1.03 Enterococcus faecalis OG1RF, ATCC 47077, a genome-scale metabolic model of Enterococcus faecalis OG1RF, ATCC 47077. It holds 3 reactions and 2 genes.

1. Phosphoglycolate Phosphatase, EC 3.1.3.18
   2-phosphonatoglycolate(3-) + H2O -> glycolate + phosphate  (cytosol)
   Genes: 474186.10.peg.2190

2. tartronate semialdehyde reductase, EC 1.1.1, 1.1.1.60
   2-Hydroxy-3-oxopropanoate + H+ + NADH <-> D-glycerate + NAD+  (cytosol)
   Genes: 474186.10.peg.2164

3. tartronate semialdehyde reductase, NADP
   2-Hydroxy-3-oxopropanoate + H+ + NADPH -> D-glycerate + NADP+  (cytosol)
   Genes: 474186.10.peg.2164

Genes: 474186.10.peg.2190, 474186.10.peg.2164